KBase model GCF_000178875.2: Citrate cycle (TCA cycle)
Organism: Shewanella baltica OS678
12 reactions and 11 genes.
The model file names no subsystems; reactions are grouped by the subsystem or pathway that their identifiers have in BiGG, VMH, KEGG or MetaCyc, so a group may be only a fragment of its pathway.

- NAD + L-Malate <-> NADH + Oxaloacetate + H+ in the cytosol. (S)-malate:NAD+ oxidoreductase (EC 1.1.1.299, 1.1.1.37), encoded by mdh. KEGG R00342.
- H2O + Acetyl-CoA + Oxaloacetate -> CoA + H+ + Citrate in the cytosol. acetyl-CoA:oxaloacetate C-acetyltransferase (thioester-hydrolysing) (EC 2.3.3.1, 2.3.3.16, 2.3.3.3), encoded by SBAL678_RS36530. KEGG R00351.
- Citrate <-> H2O + cis-Aconitate in the cytosol. citrate hydro-lyase (cis-aconitate-forming) (EC 4.2.1.3, 4.2.1.4), encoded by acnB or acnB. KEGG R01325.
- Isocitrate <-> H2O + cis-Aconitate in the cytosol. isocitrate hydro-lyase (cis-aconitate-forming) (EC 4.2.1.3), encoded by acnB or acnB. KEGG R01900.
- ATP + CoA + Succinate <-> ADP + Phosphate + Succinyl-CoA in the cytosol. Succinate:CoA ligase (ADP-forming) (EC 6.2.1.5), encoded by sucD and sucC. KEGG R00405.
- Succinyl-CoA + Dihydrolipoamide <-> CoA + S-Succinyldihydrolipoamide in the cytosol. succinyl-CoA:enzyme N6-(dihydrolipoyl)lysine S-succinyltransferase (EC 2.3.1.61), encoded by odhB. KEGG R02570.
- Lipoamide + 3-Carboxy-1-hydroxypropyl-ThPP <-> TPP + S-Succinyldihydrolipoamide in the cytosol. 3-Carboxy-1-hydroxypropyl-ThPP:lipoamde (EC 1.2.4.2), encoded by SBAL678_RS36505. KEGG R03316.
- 2-Oxoglutarate + TPP + H+ -> CO2 + 3-Carboxy-1-hydroxypropyl-ThPP in the cytosol. 2-Oxoglutarate:Thiamin diphosphate 2-oxidoreductase(decarboxylating (EC 1.2.4.2), encoded by SBAL678_RS36505. KEGG R00621.
- NAD + Isocitrate -> NADH + CO2 + 2-Oxoglutarate in the cytosol. Isocitrate:NAD+ oxidoreductase (decarboxylating) (EC 1.1.1.286, 1.1.1.41), encoded by SBAL678_RS30460. KEGG R00709.
- L-Malate <-> H2O + Fumarate in the cytosol. (S)-malate hydro-lyase (fumarate-forming) (EC 4.2.1.2), encoded by SBAL678_RS33310 or fumC. KEGG R01082.
- NADP + Isocitrate <-> NADPH + H+ + Oxalosuccinate in the cytosol. Isocitrate:NADP+ oxidoreductase (decarboxylating) (EC 1.1.1.42), encoded by SBAL678_RS36305. KEGG R01899.
- H+ + Oxalosuccinate -> CO2 + 2-Oxoglutarate in the cytosol. oxalosuccinate carboxy-lyase (2-oxoglutarate-forming) (EC 1.1.1.42, 4.1.1.-), encoded by SBAL678_RS36305. KEGG R00268.

Genes: SBAL678_RS36305, SBAL678_RS36505, odhB, mdh, sucD, sucC, SBAL678_RS30460, SBAL678_RS33310, fumC, acnB, SBAL678_RS36530